One subsystem of Path2Models BMID000000142349, a genome-scale metabolic model of Eubacterium siraeum 70/3: 19 reactions and 16 genes.
The model assigns no subsystems; reactions are grouped by the KEGG pathway of their KEGG reaction, so a group may be only a fragment of its pathway. Arrows are two-way because the pipeline did not curate directions.

reaction | equation | compartment | EC | gene rule | PMID
oxalosuccinate carboxy-lyase (2-oxoglutarate-forming) | H(+) + oxalatosuccinate(3-) <-> CO(2) + 2-oxoglutarate | intracellular | 1.1.1.41, 1.1.1.42, 4.1.1.- | EUS_15430 | -
2-oxoglutarate:ferredoxin oxidoreductase (decarboxylating) | 2 H(+) + CO(2) + 2 reduced ferredoxin + succinyl-CoA(5-) <-> CoA + 2 oxidized ferredoxin + 2-oxoglutarate | intracellular | 1.2.7.3 | EUS_05120 or EUS_05130 or EUS_05140 or EUS_05150 | -
Isocitrate:NAD+ oxidoreductase (decarboxylating) | NAD(+) + isocitrate(3-) <-> NADH(2-) + CO(2) + 2-oxoglutarate | intracellular | 1.1.1.286, 1.1.1.41 | EUS_15430 | -
R00621 | 2 H(+) + 2-oxoglutarate + Thiamine diphosphate <-> CO(2) + 3-Carboxy-1-hydroxypropyl-ThPP | intracellular | 1.2.4.2 | EUS_05120 or EUS_05130 or EUS_05140 or EUS_05150 | -
R03316 | [Dihydrolipoyllysine-residue succinyltransferase] S-succinyldihydrolipoyllysine + Thiamine diphosphate <-> 3-Carboxy-1-hydroxypropyl-ThPP + Enzyme N6-(lipoyl)lysine | intracellular | 1.2.4.2 | EUS_05120 or EUS_05130 or EUS_05140 or EUS_05150 | -
enzyme N6-(dihydrolipoyl)lysine:NAD+ oxidoreductase | H(+) + NADH(2-) + Enzyme N6-(lipoyl)lysine <-> dihydrolipoylprotein + NAD(+) | intracellular | 1.8.1.4 | EUS_05120 or EUS_05130 or EUS_05140 or EUS_05150 | -
succinyl-CoA:enzyme N6-(dihydrolipoyl)lysine S-succinyltransferase | dihydrolipoylprotein + succinyl-CoA(5-) <-> CoA + [Dihydrolipoyllysine-residue succinyltransferase] S-succinyldihydrolipoyllysine | intracellular | 2.3.1.61 | EUS_05120 or EUS_05130 or EUS_05140 or EUS_05150 | -
GTP:oxaloacetate carboxy-lyase (adding GTP;phosphoenolpyruvate-forming) | H(+) + oxaloacetate + GTP <-> CO(2) + GDP(2-) + phosphoenolpyruvate | intracellular | 4.1.1.32 | EUS_18220 | -
ITP:oxaloacetate carboxy-lyase (adding ITP; phosphoenolpyruvate-forming) | H(+) + CO(2) + phosphoenolpyruvate + IDP <-> ITP(3-) + oxaloacetate | intracellular | 4.1.1.32, 4.1.1.49 | EUS_18220 | -
acetyl-CoA:oxaloacetate C-acetyltransferase (thioester-hydrolysing) | H2O + acetyl-CoA(4-) + oxaloacetate <-> H(+) + CoA + citrate | intracellular | 2.3.3.1, 2.3.3.3, 4.1.3.7 | EUS_25130 | -
citrate hydro-lyase (cis-aconitate-forming) | H2O + cis-aconitate(3-) <-> citrate | intracellular | 4.2.1.3, 4.2.1.4 | EUS_15420 | -
acetyl-CoA:oxaloacetate C-acetyltransferase [(pro-S)-carboxymethyl-forming, ADP-phosphorylating] | CoA + citrate + ATP <-> acetyl-CoA(4-) + oxaloacetate + ADP + phosphate | intracellular | 2.3.3.8, 4.1.3.6 | EUS_25130 | -
pyruvate:ferredoxin 2-oxidoreductase (CoA-acetylating) | H(+) + CO(2) + reduced ferredoxin + acetyl-CoA(4-) <-> CoA + oxidized ferredoxin + pyruvate | intracellular | 1.2.7.-, 1.2.7.1 | EUS_21430 or EUS_18200 | -
pyruvate:thiamin diphosphate acetaldehydetransferase (decarboxylating) | H(+) + H(+) + pyruvate + Thiamine diphosphate <-> CO(2) + 2-Hydroxyethyl-ThPP | intracellular | 1.2.4.1, 2.2.1.6, 4.1.1.1 | EUS_00530 or EUS_00540 or EUS_04100 or EUS_04110 | -
ATP:oxaloacetate carboxy-lyase (transphosphorylating;phosphoenolpyruvate-forming) | CO(2) + ADP + phosphoenolpyruvate <-> ATP + oxaloacetate | intracellular | 4.1.1.49 | EUS_18220 | -
Pyruvate:carbon-dioxide ligase (ADP-forming) | pyruvate + ATP + bicarbonate <-> H(+) + oxaloacetate + ADP + phosphate | intracellular | 6.4.1.1 | EUS_07390 | -
Isocitrate:NADP+ oxidoreductase | H(+) + oxalatosuccinate(3-) + NADPH <-> NADP(+) + isocitrate(3-) | intracellular | 1.1.1.42 | EUS_15430 | -
isocitrate hydro-lyase (cis-aconitate-forming) | H2O + cis-aconitate(3-) <-> isocitrate(3-) | intracellular | 4.2.1.3 | EUS_15420 | -
(S)-malate hydro-lyase (fumarate-forming) | H2O + fumarate(2-) <-> (S)-malate | intracellular | 4.2.1.2 | EUS_26440 | -

Subsystem: Citrate cycle (TCA cycle)